Pathway: Alanine, aspartate and glutamate metabolism - Salmonella enterica subsp. enterica serovar Paratyphi B
KEGG pathway spq00250
Organism: Salmonella enterica subsp. enterica serovar Paratyphi B (Prokaryotes > Bacteria > Enterobacteria > Salmonella)
Genes are placed on KEGG's reference pathway by orthology. The organism may not use every step.
Class: Metabolism > Amino acid metabolism

## GABA (gamma-Aminobutyrate) shunt (module M00027, partly present)
(1) L-Glutamate => 4-Aminobutanoate. Reaction R00261. No gene is listed for this step.
(2) 4-Aminobutanoate <=> Succinate semialdehyde. 4-Aminobutanoate + 2-Oxoglutarate <=> Succinate semialdehyde + L-Glutamate (R01648, EC 2.6.1.19). Catalysed by 4-aminobutyrate aminotransferase / (S)-3-amino-2-methylpropionate transaminase / 5-aminovalerate transaminase: SPAB_03468.
(3) Succinate semialdehyde => Succinate. Succinate semialdehyde + NAD+ + H2O <=> Succinate + NADH + H+ (R00713, EC 1.2.1.16, 1.2.1.24). Catalysed by succinate-semialdehyde dehydrogenase / glutarate-semialdehyde dehydrogenase: SPAB_03467, SPAB_05689; succinate-semialdehyde dehydrogenase: SPAB_01780. Alternatively: Succinate semialdehyde + NADP+ + H2O <=> Succinate + NADPH + H+ (R00714, EC 1.2.1.16, 1.2.1.79). Catalysed by succinate-semialdehyde dehydrogenase / glutarate-semialdehyde dehydrogenase: SPAB_03467, SPAB_05689; succinate-semialdehyde dehydrogenase: SPAB_01780.

## Further reactions
* L-Glutamate <=> Ammonia + 2-Oxoglutarate. L-Glutamate + NAD+ + H2O <=> 2-Oxoglutarate + Ammonia + NADH + H+ (R00243, EC 1.4.1.3). Catalysed by glutamate dehydrogenase (NAD(P)+): SPAB_01425.
* L-Glutamate <=> Ammonia + 2-Oxoglutarate. L-Glutamate + NADP+ + H2O <=> 2-Oxoglutarate + Ammonia + NADPH + H+ (R00248, EC 1.4.1.13, 1.4.1.3, 1.4.1.4). Catalysed by glutamate dehydrogenase (NAD(P)+): SPAB_01425; glutamate dehydrogenase (NADP+): SPAB_02044; glutamate synthase (NADPH) large chain: SPAB_04152; glutamate synthase (NADPH) small chain: SPAB_04154.
* L-Glutamine + 2-Oxoglutarate => L-Glutamate. 2 L-Glutamate + NADP+ <=> L-Glutamine + 2-Oxoglutarate + NADPH + H+ (R00114, EC 1.4.1.13). Catalysed by glutamate synthase (NADPH) large chain: SPAB_04152; glutamate synthase (NADPH) small chain: SPAB_04154.
* L-Glutamate => L-Glutamine. ATP + L-Glutamate + Ammonia <=> ADP + Orthophosphate + L-Glutamine (R00253, EC 6.3.1.2). Catalysed by glutamine synthetase: SPAB_04970.
* L-Glutamine => Ammonia + L-Glutamate. L-Glutamine + H2O <=> L-Glutamate + Ammonia (R00256, EC 3.5.1.2, 6.3.5.5). Catalysed by glutaminase: SPAB_01779; carbamoyl-phosphate synthase large subunit: SPAB_00083; carbamoyl-phosphate synthase small subunit: SPAB_00082.
* L-Glutamine => Carbamoyl phosphate. 2 ATP + L-Glutamine + HCO3- + H2O <=> 2 ADP + Orthophosphate + L-Glutamate + Carbamoyl phosphate (R00575, EC 6.3.5.5). Catalysed by carbamoyl-phosphate synthase large subunit: SPAB_00083; carbamoyl-phosphate synthase small subunit: SPAB_00082.
* 2-Oxoglutaramate => 2-Oxoglutarate. 2-Oxoglutaramate + H2O <=> 2-Oxoglutarate + Ammonia (R00269, EC 3.5.1.3). Catalysed by omega-amidase: SPAB_03294.
* L-Glutamine => D-Glucosamine 6-phosphate. L-Glutamine + D-Fructose 6-phosphate <=> L-Glutamate + D-Glucosamine 6-phosphate (R00768, EC 2.6.1.16). Catalysed by glutamine---fructose-6-phosphate transaminase (isomerizing): SPAB_04802.
* L-Glutamine => 5-Phosphoribosylamine. 5-Phosphoribosylamine + Diphosphate + L-Glutamate <=> L-Glutamine + 5-Phospho-alpha-D-ribose 1-diphosphate + H2O (R01072, EC 2.4.2.14). Catalysed by amidophosphoribosyltransferase: SPAB_00609.
* (S)-1-Pyrroline-5-carboxylate <=> L-Glutamate. (S)-1-Pyrroline-5-carboxylate + NAD+ + 2 H2O <=> L-Glutamate + NADH + H+ (R00707, EC 1.2.1.88). Catalysed by RHH-type transcriptional regulator, proline utilization regulon repressor / proline dehydrogenase / delta 1-pyrroline-5-carboxylate dehydrogenase: SPAB_02423.
* (S)-1-Pyrroline-5-carboxylate <=> L-Glutamate. (S)-1-Pyrroline-5-carboxylate + NADP+ + 2 H2O <=> L-Glutamate + NADPH + H+ (R00708, EC 1.2.1.88). Catalysed by RHH-type transcriptional regulator, proline utilization regulon repressor / proline dehydrogenase / delta 1-pyrroline-5-carboxylate dehydrogenase: SPAB_02423.
* L-Alanine <=> Pyruvate. L-Alanine + 2-Oxoglutarate <=> Pyruvate + L-Glutamate (R00258, EC 2.6.1.2). Catalysed by alanine-synthesizing transaminase: SPAB_00645.
* 2-Oxosuccinamate => Oxaloacetate. 2-Oxosuccinamate + H2O <=> Oxaloacetate + Ammonia (R00348, EC 3.5.1.3). Catalysed by omega-amidase: SPAB_03294.
* L-Aspartate <=> Oxaloacetate. L-Aspartate + 2-Oxoglutarate <=> Oxaloacetate + L-Glutamate (R00355, EC 2.6.1.1). Catalysed by aspartate aminotransferase: SPAB_02515.
* L-Aspartate => Oxaloacetate. L-Aspartate + H2O + Oxygen <=> Oxaloacetate + Ammonia + Hydrogen peroxide (R00357, EC 1.4.3.16). Catalysed by L-aspartate oxidase: SPAB_00335.
* L-Aspartate => L-Asparagine. ATP + L-Aspartate + Ammonia <=> AMP + Diphosphate + L-Asparagine (R00483, EC 6.3.1.1). Catalysed by aspartate--ammonia ligase: SPAB_04821.
* L-Asparagine => L-Aspartate. L-Asparagine + H2O <=> L-Aspartate + Ammonia (R00485, EC 3.5.1.1). Catalysed by L-asparaginase: SPAB_02049, SPAB_03871, SPAB_04467; L-asparaginase / beta-aspartyl-peptidase: SPAB_02650.
* L-Aspartate => Fumarate. L-Aspartate <=> Fumarate + Ammonia (R00490, EC 4.3.1.1). Catalysed by aspartate ammonia-lyase: SPAB_05455.
* L-Aspartate <=> D-Aspartate (R00491, EC 5.1.1.13). Catalysed by aspartate racemase: SPAB_05674.
* L-Aspartate <=> L-Asparagine. ATP + L-Aspartate + L-Glutamine + H2O <=> AMP + Diphosphate + L-Asparagine + L-Glutamate (R00578, EC 6.3.5.4). Catalysed by asparagine synthase (glutamine-hydrolysing): SPAB_02863.
* L-Aspartate => N6-(1,2-Dicarboxyethyl)-AMP. GTP + IMP + L-Aspartate <=> GDP + Orthophosphate + N6-(1,2-Dicarboxyethyl)-AMP (R01135, EC 6.3.4.4). Catalysed by adenylosuccinate synthase: SPAB_05499.
* N6-(1,2-Dicarboxyethyl)-AMP => Fumarate. N6-(1,2-Dicarboxyethyl)-AMP <=> Fumarate + AMP (R01083, EC 4.3.2.2). Catalysed by adenylosuccinate lyase: SPAB_02282.
* L-Aspartate => N-Carbamoyl-L-aspartate. Carbamoyl phosphate + L-Aspartate <=> Orthophosphate + N-Carbamoyl-L-aspartate (R01397, EC 2.1.3.2). Catalysed by aspartate carbamoyltransferase catalytic subunit: SPAB_05614; aspartate carbamoyltransferase regulatory subunit: SPAB_05613.
* L-Aspartate => N-(L-Arginino)succinate. ATP + L-Citrulline + L-Aspartate <=> AMP + Diphosphate + N-(L-Arginino)succinate (R01954, EC 6.3.4.5). Catalysed by argininosuccinate synthase: SPAB_04102.
* N-(L-Arginino)succinate => Fumarate. N-(L-Arginino)succinate <=> Fumarate + L-Arginine (R01086, EC 4.3.2.1). Catalysed by argininosuccinate lyase: SPAB_05108.

## Compounds on the reference map, across all species
Ammonia; Pyruvate; L-Glutamate; 2-Oxoglutarate; Oxaloacetate; L-Alanine; Succinate; L-Aspartate; L-Glutamine; Fumarate; L-Asparagine; Citrate; Carbamoyl phosphate; Succinate semialdehyde; 4-Aminobutanoate; D-Glucosamine 6-phosphate; D-Aspartate; N-Carbamoyl-L-aspartate; 2-Oxoglutaramate; N-Acetyl-L-aspartate; 2-Oxosuccinamate; 5-Phosphoribosylamine; N-(L-Arginino)succinate; N6-(1,2-Dicarboxyethyl)-AMP; (S)-1-Pyrroline-5-carboxylate; N-Acetylaspartylglutamate; beta-Citryl-L-glutamate; N-Acetylaspartylglutamylglutamate

## Related pathways
* Glycolysis / Gluconeogenesis; Citrate cycle (TCA cycle); Arginine biosynthesis; Purine metabolism; Pyrimidine metabolism; Glycine, serine and threonine metabolism; Monobactam biosynthesis; Lysine biosynthesis; Arginine and proline metabolism; Histidine metabolism; beta-Alanine metabolism; Cyanoamino acid metabolism; D-Amino acid metabolism; Glutathione metabolism; Amino sugar and nucleotide sugar metabolism; Pyruvate metabolism; Glyoxylate and dicarboxylate metabolism; Butanoate metabolism; C5-Branched dibasic acid metabolism; Nicotinate and nicotinamide metabolism; Pantothenate and CoA biosynthesis; Porphyrin metabolism; Nitrogen metabolism
